# Metabolic pathways - Planctopirus limnophila (part 3 of 6)
KEGG pathway plm01100
Organism: Planctopirus limnophila (Prokaryotes > Bacteria > Planctomycetota > Planctopirus)
Projected from a reference pathway through KEGG orthologs, so not all of it need apply to this organism.

Tetrahydrofolate biosynthesis, GTP => THF (module M00126, partly present)
(5) 7,8-Dihydroneopterin 3'-triphosphate <=> Dihydroneopterin phosphate. Reaction R04638. No gene is listed for this step.
(6) Dihydroneopterin phosphate <=> 7,8-Dihydroneopterin. Reaction R04621. No gene is listed for this step.
Alternative to steps 5-6: 7,8-Dihydroneopterin 3'-triphosphate <=> 7,8-Dihydroneopterin. 7,8-Dihydroneopterin 3'-triphosphate + 3 H2O <=> 7,8-Dihydroneopterin + 3 Orthophosphate (R04620, EC 3.1.3.1). Catalysed by alkaline phosphatase D: Plim_1695, Plim_3028.
(7) 7,8-Dihydroneopterin <=> 6-(Hydroxymethyl)-7,8-dihydropterin. Reaction R03504. No gene is listed for this step.
(8) 6-(Hydroxymethyl)-7,8-dihydropterin <=> 6-Hydroxymethyl-7,8-dihydropterin diphosphate. ATP + 6-(Hydroxymethyl)-7,8-dihydropterin <=> AMP + 6-Hydroxymethyl-7,8-dihydropterin diphosphate (R03503, EC 2.7.6.3). Catalysed by 2-amino-4-hydroxy-6-hydroxymethyldihydropteridine diphosphokinase: Plim_0874.
(9) From the product of step 7: 6-(Hydroxymethyl)-7,8-dihydropterin <=> Dihydropteroate. 6-(Hydroxymethyl)-7,8-dihydropterin + 4-Aminobenzoate <=> Dihydropteroate + H2O (R03066, EC 2.5.1.15). Catalysed by dihydropteroate synthase: Plim_1925.
(10) From the product of step 8: 6-Hydroxymethyl-7,8-dihydropterin diphosphate <=> Dihydropteroate. 6-Hydroxymethyl-7,8-dihydropterin diphosphate + 4-Aminobenzoate <=> Diphosphate + Dihydropteroate (R03067, EC 2.5.1.15). Catalysed by dihydropteroate synthase: Plim_1925.
(11) Dihydropteroate <=> Dihydrofolate. ATP + Dihydropteroate + L-Glutamate <=> ADP + Orthophosphate + Dihydrofolate (R02237, EC 6.3.2.12, 6.3.2.17). Catalysed by dihydrofolate synthase / folylpolyglutamate synthase: Plim_0591.
(12) Dihydrofolate <=> Tetrahydrofolate. Reaction R00936 or R00939. No gene is listed for this step.

KDO2-lipid A biosynthesis, Raetz pathway, LpxL-LpxM type (module M00060, partly present)
(1) UDP-N-acetyl-alpha-D-glucosamine <=> UDP-3-O-(3-hydroxytetradecanoyl)-N-acetylglucosamine. (3R)-3-Hydroxytetradecanoyl-[acyl-carrier protein] + UDP-N-acetyl-alpha-D-glucosamine <=> Acyl-carrier protein + UDP-3-O-(3-hydroxytetradecanoyl)-N-acetylglucosamine (R04567, EC 2.3.1.129). Catalysed by UDP-N-acetylglucosamine acyltransferase: Plim_0918.
(2) UDP-3-O-(3-hydroxytetradecanoyl)-N-acetylglucosamine <=> UDP-3-O-(3-hydroxytetradecanoyl)-D-glucosamine. UDP-3-O-(3-hydroxytetradecanoyl)-N-acetylglucosamine + H2O <=> UDP-3-O-(3-hydroxytetradecanoyl)-D-glucosamine + Acetate (R04587, EC 3.5.1.108). Catalysed by UDP-3-O-[3-hydroxymyristoyl] N-acetylglucosamine deacetylase: Plim_0919.
(3) UDP-3-O-(3-hydroxytetradecanoyl)-D-glucosamine <=> UDP-2,3-bis(3-hydroxytetradecanoyl)glucosamine. UDP-3-O-(3-hydroxytetradecanoyl)-D-glucosamine + (3R)-3-Hydroxytetradecanoyl-[acyl-carrier protein] <=> UDP-2,3-bis(3-hydroxytetradecanoyl)glucosamine + Acyl-carrier protein (R04550, EC 2.3.1.191). Catalysed by UDP-3-O-[3-hydroxymyristoyl] glucosamine N-acyltransferase: Plim_2360.
(4) UDP-2,3-bis(3-hydroxytetradecanoyl)glucosamine <=> Lipid X. UDP-2,3-bis(3-hydroxytetradecanoyl)glucosamine + H2O <=> UMP + Lipid X (R04549, EC 3.6.1.54). Catalysed by UDP-2,3-diacylglucosamine hydrolase: Plim_2359.
(5) UDP-2,3-bis(3-hydroxytetradecanoyl)glucosamine + Lipid X <=> Lipid A disaccharide. UDP-2,3-bis(3-hydroxytetradecanoyl)glucosamine + Lipid X <=> UDP + Lipid A disaccharide (R04606, EC 2.4.1.182). Catalysed by lipid-A-disaccharide synthase: Plim_0943.
(6) Lipid A disaccharide <=> 2,3,2'3'-Tetrakis(3-hydroxytetradecanoyl)-D-glucosaminyl-1,6-beta-D-glucosamine 1,4'-bisphosphate. ATP + Lipid A disaccharide <=> ADP + 2,3,2'3'-Tetrakis(3-hydroxytetradecanoyl)-D-glucosaminyl-1,6-beta-D-glucosamine 1,4'-bisphosphate (R04657, EC 2.7.1.130). Catalysed by tetraacyldisaccharide 4'-kinase: Plim_0158.
(7) 2,3,2'3'-Tetrakis(3-hydroxytetradecanoyl)-D-glucosaminyl-1,6-beta-D-glucosamine 1,4'-bisphosphate <=> 3-Deoxy-D-manno-octulosonyl-lipid IV(A). 2,3,2'3'-Tetrakis(3-hydroxytetradecanoyl)-D-glucosaminyl-1,6-beta-D-glucosamine 1,4'-bisphosphate + CMP-3-deoxy-D-manno-octulosonate <=> 3-Deoxy-D-manno-octulosonyl-lipid IV(A) + CMP (R04658, EC 2.4.99.12). Catalysed by 3-deoxy-D-manno-octulosonic-acid transferase: Plim_2366.
(8) 3-Deoxy-D-manno-octulosonyl-lipid IV(A) <=> KDO2-lipid IVA. 3-Deoxy-D-manno-octulosonyl-lipid IV(A) + CMP-3-deoxy-D-manno-octulosonate <=> KDO2-lipid IVA + CMP (R05074, EC 2.4.99.13). Catalysed by 3-deoxy-D-manno-octulosonic-acid transferase: Plim_2366.
(9) KDO2-lipid IVA <=> Lauroyl-KDO2-lipid IV(A). Dodecanoyl-[acyl-carrier protein] + KDO2-lipid IVA <=> Lauroyl-KDO2-lipid IV(A) + Acyl-carrier protein (R05146, EC 2.3.1.241). Catalysed by Kdo2-lipid IVA lauroyltransferase/acyltransferase: Plim_1862.
(10) Lauroyl-KDO2-lipid IV(A) <=> KDO2-lipid A. Reaction R05075. No gene is listed for this step.

Heme biosynthesis, plants and bacteria, glutamate => heme (module M00121, partly present)
(1) L-Glutamate <=> L-Glutamyl-tRNA(Glu). tRNA(Glu) + L-Glutamate + ATP <=> L-Glutamyl-tRNA(Glu) + Diphosphate + AMP (R05578, EC 6.1.1.17). Catalysed by glutamyl-tRNA synthetase: Plim_2659, Plim_3343.
(2) L-Glutamyl-tRNA(Glu) <=> (S)-4-Amino-5-oxopentanoate. Reaction R04109 (Plim_1296), as in step 1 of module M00926.
(3) (S)-4-Amino-5-oxopentanoate <=> 5-Aminolevulinate. Reaction R02272 (Plim_2747), as in step 2 of module M00926.
(4) 5-Aminolevulinate <=> Porphobilinogen. Reaction R00036 (Plim_1546), as in step 3 of module M00926.
(5) Porphobilinogen <=> Hydroxymethylbilane. Reaction R00084 (Plim_3202), as in step 4 of module M00926.
(6) Hydroxymethylbilane <=> Uroporphyrinogen III. Reaction R03165 (Plim_2288, Plim_1555), as in step 5 of module M00926.
(7) Uroporphyrinogen III <=> Coproporphyrinogen III. Reaction R03197 (Plim_2287), as in step 6 of module M00926.
(8) Coproporphyrinogen III <=> Protoporphyrinogen IX. Reaction R03220 or R06895. No gene is listed for this step.
(9) Protoporphyrinogen IX <=> Protoporphyrin. Protoporphyrinogen IX + 3 Oxygen <=> Protoporphyrin + 3 Hydrogen peroxide (R03222, EC 1.3.3.4). Catalysed by protoporphyrinogen/coproporphyrinogen III oxidase: Plim_2286.
(10) Protoporphyrin <=> Heme. Protoporphyrin + Fe2+ <=> Heme + 2 H+ (R00310, EC 4.98.1.1). Catalysed by protoporphyrin/coproporphyrin ferrochelatase: Plim_1905.

Pimeloyl-ACP biosynthesis, BioC-BioH pathway, malonyl-ACP => pimeloyl-ACP (module M00572, partly present)
(1) Malonyl-[acyl-carrier protein] <=> Malonyl-[acp] methyl ester. Reaction R09543. No gene is listed for this step.
(2) Malonyl-[acp] methyl ester <=> 3-Ketoglutaryl-[acp] methyl ester. Malonyl-[acp] methyl ester + Malonyl-[acyl-carrier protein] <=> 3-Ketoglutaryl-[acp] methyl ester + CO2 + Acyl-carrier protein (R10115, EC 2.3.1.179). Catalysed by 3-oxoacyl-[acyl-carrier-protein] synthase II: Plim_1694, Plim_2562, Plim_2564, Plim_3120, Plim_3658.
(3) 3-Ketoglutaryl-[acp] methyl ester <=> 3-Hydroxyglutaryl-[acp] methyl ester. 3-Ketoglutaryl-[acp] methyl ester + NADPH + H+ <=> 3-Hydroxyglutaryl-[acp] methyl ester + NADP+ (R10116, EC 1.1.1.100). Catalysed by 3-oxoacyl-[acyl-carrier protein] reductase: Plim_0880, Plim_1144, Plim_2034, Plim_3123, Plim_3965.
(4) 3-Hydroxyglutaryl-[acp] methyl ester <=> Enoylglutaryl-[acp] methyl ester. 3-Hydroxyglutaryl-[acp] methyl ester <=> Enoylglutaryl-[acp] methyl ester + H2O (R10117, EC 4.2.1.59). Catalysed by 3-hydroxyacyl-[acyl-carrier-protein] dehydratase: Plim_3121, Plim_3124, Plim_3297.
(5) Enoylglutaryl-[acp] methyl ester <=> Glutaryl-[acp] methyl ester. Enoylglutaryl-[acp] methyl ester + NADPH + H+ <=> Glutaryl-[acp] methyl ester + NADP+ (R10118, EC 1.3.1.10). Catalysed by enoyl-[acyl-carrier protein] reductase I: Plim_3893.
(6) Glutaryl-[acp] methyl ester <=> 3-Ketopimeloyl-[acp] methyl ester. Glutaryl-[acp] methyl ester + Malonyl-[acyl-carrier protein] <=> 3-Ketopimeloyl-[acp] methyl ester + CO2 + Acyl-carrier protein (R10119, EC 2.3.1.179). Catalysed by 3-oxoacyl-[acyl-carrier-protein] synthase II: Plim_1694, Plim_2562, Plim_2564, Plim_3120, Plim_3658.
(7) 3-Ketopimeloyl-[acp] methyl ester <=> 3-Hydroxypimeloyl-[acp] methyl ester. 3-Ketopimeloyl-[acp] methyl ester + NADPH + H+ <=> 3-Hydroxypimeloyl-[acp] methyl ester + NADP+ (R10120, EC 1.1.1.100). Catalysed by 3-oxoacyl-[acyl-carrier protein] reductase: Plim_0880, Plim_1144, Plim_2034, Plim_3123, Plim_3965.
(8) 3-Hydroxypimeloyl-[acp] methyl ester <=> Enoylpimeloyl-[acp] methyl ester. 3-Hydroxypimeloyl-[acp] methyl ester <=> Enoylpimeloyl-[acp] methyl ester + H2O (R10121, EC 4.2.1.59). Catalysed by 3-hydroxyacyl-[acyl-carrier-protein] dehydratase: Plim_3121, Plim_3124, Plim_3297.
(9) Enoylpimeloyl-[acp] methyl ester <=> Pimeloyl-[acyl-carrier protein] methyl ester. Enoylpimeloyl-[acp] methyl ester + NADPH + H+ <=> Pimeloyl-[acyl-carrier protein] methyl ester + NADP+ (R10122, EC 1.3.1.10). Catalysed by enoyl-[acyl-carrier protein] reductase I: Plim_3893.
(10) Pimeloyl-[acyl-carrier protein] methyl ester <=> Pimeloyl-[acyl-carrier protein]. Pimeloyl-[acyl-carrier protein] methyl ester + H2O <=> Pimeloyl-[acyl-carrier protein] + Methanol (R09725, EC 3.1.1.85). Catalysed by pimeloyl-[acyl-carrier protein] methyl ester esterase: Plim_2540.

Riboflavin biosynthesis, plants and bacteria, GTP => riboflavin/FMN/FAD (module M00125, partly present)
(1) GTP <=> 2,5-Diamino-6-(5-phospho-D-ribosylamino)pyrimidin-4(3H)-one. GTP + 4 H2O <=> Formate + 2,5-Diamino-6-(5-phospho-D-ribosylamino)pyrimidin-4(3H)-one + 2 Orthophosphate (R00425, EC 3.5.4.25). Catalysed by 3,4-dihydroxy 2-butanone 4-phosphate synthase / GTP cyclohydrolase II: Plim_2277.
(2) 2,5-Diamino-6-(5-phospho-D-ribosylamino)pyrimidin-4(3H)-one <=> 5-Amino-6-(5'-phosphoribosylamino)uracil. 2,5-Diamino-6-(5-phospho-D-ribosylamino)pyrimidin-4(3H)-one + H2O <=> 5-Amino-6-(5'-phosphoribosylamino)uracil + Ammonia (R03459, EC 3.5.4.26). Catalysed by diaminohydroxyphosphoribosylaminopyrimidine deaminase / 5-amino-6-(5-phosphoribosylamino)uracil reductase: Plim_3461.
(3) 5-Amino-6-(5'-phosphoribosylamino)uracil <=> 5-Amino-6-(5'-phospho-D-ribitylamino)uracil. 5-Amino-6-(5'-phospho-D-ribitylamino)uracil + NADP+ <=> 5-Amino-6-(5'-phosphoribosylamino)uracil + NADPH + H+ (R03458, EC 1.1.1.193). Catalysed by diaminohydroxyphosphoribosylaminopyrimidine deaminase / 5-amino-6-(5-phosphoribosylamino)uracil reductase: Plim_3461.
(4) 5-Amino-6-(5'-phospho-D-ribitylamino)uracil <=> 5-Amino-6-(1-D-ribitylamino)uracil. Reaction R07280. No gene is listed for this step.
(5) New starting compound: D-Ribulose 5-phosphate <=> L-3,4-Dihydroxybutan-2-one 4-phosphate. D-Ribulose 5-phosphate <=> L-3,4-Dihydroxybutan-2-one 4-phosphate + Formate (R07281, EC 4.1.99.12). Catalysed by 3,4-dihydroxy 2-butanone 4-phosphate synthase / GTP cyclohydrolase II: Plim_2277.
(6) 5-Amino-6-(1-D-ribitylamino)uracil + L-3,4-Dihydroxybutan-2-one 4-phosphate <=> 6,7-Dimethyl-8-(D-ribityl)lumazine. 5-Amino-6-(1-D-ribitylamino)uracil + L-3,4-Dihydroxybutan-2-one 4-phosphate <=> 6,7-Dimethyl-8-(D-ribityl)lumazine + 2 H2O + Orthophosphate (R04457, EC 2.5.1.78). Catalysed by 6,7-dimethyl-8-ribityllumazine synthase: Plim_3600.
(7) 6,7-Dimethyl-8-(D-ribityl)lumazine <=> Riboflavin. 2 6,7-Dimethyl-8-(D-ribityl)lumazine <=> Riboflavin + 5-Amino-6-(1-D-ribitylamino)uracil (R00066, EC 2.5.1.9). Catalysed by riboflavin synthase: Plim_2602.
(8) Riboflavin <=> FMN. ATP + Riboflavin <=> ADP + FMN (R00549, EC 2.7.1.26). Catalysed by riboflavin kinase / FMN adenylyltransferase: Plim_0714.
(9) FMN <=> FAD. ATP + FMN <=> Diphosphate + FAD (R00161, EC 2.7.7.2). Catalysed by riboflavin kinase / FMN adenylyltransferase: Plim_0714.

Deoxyribonucleotide biosynthesis, ADP/GDP/CDP/UDP => dATP/dGTP/dCTP/dUTP (module M00053, partly present)
(1) ADP <=> dADP. dADP + Thioredoxin disulfide + H2O <=> Thioredoxin + ADP (R02017, EC 1.17.4.1). Catalysed by ribonucleoside-diphosphate reductase alpha chain: Plim_3177.
(2) dADP <=> dATP. ATP + dADP <=> ADP + dATP (R01137, EC 2.7.4.6). Catalysed by nucleoside-diphosphate kinase: Plim_2031.
(3) New starting compound: GDP <=> dGDP. dGDP + Thioredoxin disulfide + H2O <=> GDP + Thioredoxin (R02019, EC 1.17.4.1). Catalysed by ribonucleoside-diphosphate reductase alpha chain: Plim_3177.
(4) dGDP <=> dGTP. ATP + dGDP <=> ADP + dGTP (R01857, EC 2.7.4.6). Catalysed by nucleoside-diphosphate kinase: Plim_2031.
(5) New starting compound: CDP <=> dCDP. dCDP + Thioredoxin disulfide + H2O <=> Thioredoxin + CDP (R02024, EC 1.17.4.1). Catalysed by ribonucleoside-diphosphate reductase alpha chain: Plim_3177.
(6) dCDP <=> dCTP. ATP + dCDP <=> ADP + dCTP (R02326, EC 2.7.4.6). Catalysed by nucleoside-diphosphate kinase: Plim_2031.
(7) New starting compound: UDP <=> dUDP. dUDP + Thioredoxin disulfide + H2O <=> Thioredoxin + UDP (R02018, EC 1.17.4.1). Catalysed by ribonucleoside-diphosphate reductase alpha chain: Plim_3177.
(8) dUDP <=> dUTP. ATP + dUDP <=> ADP + dUTP (R02331, EC 2.7.4.6). Catalysed by nucleoside-diphosphate kinase: Plim_2031.

Reductive citrate cycle (Arnon-Buchanan cycle) (module M00173, partly present)
(1) Acetyl-CoA <=> Pyruvate. Reaction R01196 or R10866. No gene is listed for this step.
(2) Pyruvate <=> Phosphoenolpyruvate. ATP + Pyruvate + Orthophosphate <=> AMP + Phosphoenolpyruvate + Diphosphate (R00206, EC 2.7.9.1). Catalysed by pyruvate, orthophosphate dikinase: Plim_2420.
(3) Phosphoenolpyruvate <=> Oxaloacetate. Orthophosphate + Oxaloacetate <=> H2O + Phosphoenolpyruvate + CO2 (R00345, EC 4.1.1.31). Catalysed by phosphoenolpyruvate carboxylase: Plim_2699.
(4) Oxaloacetate <=> (S)-Malate. Reaction R00342 (Plim_1133), as in step 10 of module M00009.
(5) (S)-Malate <=> Fumarate. Reaction R01082 (Plim_0853), as in step 9 of module M00009.
(6) Fumarate <=> Succinate. Reaction R02164 (Plim_2452, Plim_2453, Plim_2451), as in step 8 of module M00009.
(7) Succinate <=> Succinyl-CoA. Reaction R00405 (Plim_2405, Plim_2406), as in step 7 of module M00009.
(8) Succinyl-CoA <=> 2-Oxoglutarate. Reaction R01197. No gene is listed for this step.
(9) 2-Oxoglutarate <=> Isocitrate. Reaction R00267. No gene is listed for this step.
(10) Isocitrate <=> cis-Aconitate. Reaction R01900 (Plim_2285), as in step 2 of module M00009.
(11) cis-Aconitate <=> Citrate. Reaction R01325 (Plim_2285), as in step 2 of module M00009.
(12) Citrate <=> (3S)-Citryl-CoA. Reaction R01322. No gene is listed for this step.
(13) (3S)-Citryl-CoA <=> Oxaloacetate + Acetyl-CoA. Reaction R00354. No gene is listed for this step.

Methionine biosynthesis, aspartate => homoserine => methionine (module M00017, partly present)
(1) L-Aspartate <=> 4-Phospho-L-aspartate. Reaction R00480 (Plim_1425), as in step 1 of module M00527.
(2) 4-Phospho-L-aspartate <=> L-Aspartate 4-semialdehyde. Reaction R02291 (Plim_1776), as in step 2 of module M00527.
(3) L-Aspartate 4-semialdehyde <=> L-Homoserine. L-Homoserine + NAD+ <=> L-Aspartate 4-semialdehyde + NADH + H+ (R01773, EC 1.1.1.3). Catalysed by homoserine dehydrogenase: Plim_2809. Alternatively: L-Homoserine + NADP+ <=> L-Aspartate 4-semialdehyde + NADPH + H+ (R01775, EC 1.1.1.3). Catalysed by homoserine dehydrogenase: Plim_2809.
(4) L-Homoserine <=> O-Succinyl-L-homoserine. Succinyl-CoA + L-Homoserine <=> CoA + O-Succinyl-L-homoserine (R01777, EC 2.3.1.46). Catalysed by homoserine O-acetyltransferase/O-succinyltransferase: Plim_1427.
(5) O-Succinyl-L-homoserine <=> L-Cystathionine. O-Succinyl-L-homoserine + L-Cysteine <=> L-Cystathionine + Succinate (R03260, EC 2.5.1.48). Catalysed by cystathionine gamma-synthase: Plim_0611.
(6) From the product of step 3: L-Homoserine <=> O-Phospho-L-homoserine. Reaction R01771. No gene is listed for this step.
(7) O-Phospho-L-homoserine <=> L-Cystathionine. Reaction R13363. No gene is listed for this step.
(8) L-Cystathionine <=> L-Homocysteine. Reaction R01286. No gene is listed for this step.
(9) L-Homocysteine <=> L-Methionine. 5-Methyltetrahydrofolate + L-Homocysteine <=> Tetrahydrofolate + L-Methionine (R00946, EC 2.1.1.13). Catalysed by 5-methyltetrahydrofolate--homocysteine methyltransferase: Plim_2467.

Siroheme biosynthesis, glutamyl-tRNA => siroheme (module M00846, partly present)
(1) L-Glutamyl-tRNA(Glu) <=> (S)-4-Amino-5-oxopentanoate. Reaction R04109 (Plim_1296), as in step 1 of module M00926.
(2) (S)-4-Amino-5-oxopentanoate <=> 5-Aminolevulinate. Reaction R02272 (Plim_2747), as in step 2 of module M00926.
(3) 5-Aminolevulinate <=> Porphobilinogen. Reaction R00036 (Plim_1546), as in step 3 of module M00926.
(4) Porphobilinogen <=> Hydroxymethylbilane. Reaction R00084 (Plim_3202), as in step 4 of module M00926.
(5) Hydroxymethylbilane <=> Uroporphyrinogen III. Reaction R03165 (Plim_2288, Plim_1555), as in step 5 of module M00926.
(6) Uroporphyrinogen III <=> Precorrin 2. 2 S-Adenosyl-L-methionine + Uroporphyrinogen III <=> 2 S-Adenosyl-L-homocysteine + Precorrin 2 (R03194, EC 2.1.1.107). Catalysed by uroporphyrinogen III methyltransferase / synthase: Plim_1555.
(7) Precorrin 2 <=> Sirohydrochlorin. Reaction R03947. No gene is listed for this step.
(8) Sirohydrochlorin <=> Siroheme. Siroheme + 2 H+ <=> Fe2+ + Sirohydrochlorin (R02864, EC 4.99.1.4). Catalysed by sirohydrochlorin ferrochelatase: Plim_2903.

De novo pyrimidine biosynthesis, glutamine (+ PRPP) => UMP (module M00051, partly present)
(1) L-Glutamine <=> Carbamoyl phosphate. 2 ATP + L-Glutamine + HCO3- + H2O <=> 2 ADP + Orthophosphate + L-Glutamate + Carbamoyl phosphate (R00575, EC 6.3.5.5). Catalysed by carbamoyl-phosphate synthase large subunit: Plim_0334; carbamoyl-phosphate synthase small subunit: Plim_2032.
(2) Carbamoyl phosphate <=> N-Carbamoyl-L-aspartate. Carbamoyl phosphate + L-Aspartate <=> Orthophosphate + N-Carbamoyl-L-aspartate (R01397, EC 2.1.3.2). Catalysed by aspartate carbamoyltransferase catalytic subunit: Plim_2268.
(3) N-Carbamoyl-L-aspartate <=> (S)-Dihydroorotate. (S)-Dihydroorotate + H2O <=> N-Carbamoyl-L-aspartate (R01993, EC 3.5.2.3). Catalysed by dihydroorotase: Plim_0292, Plim_2269.
(4) (S)-Dihydroorotate <=> Orotate. (S)-Dihydroorotate + NAD+ <=> Orotate + H+ + NADH (R01869, EC 1.3.1.14). Catalysed by dihydroorotate dehydrogenase electron transfer subunit: Plim_4143; dihydroorotate dehydrogenase (NAD+) catalytic subunit: Plim_0772.
(5) Orotate + 5-Phospho-alpha-D-ribose 1-diphosphate <=> Orotidine 5'-phosphate. Orotidine 5'-phosphate + Diphosphate <=> Orotate + 5-Phospho-alpha-D-ribose 1-diphosphate (R01870, EC 2.4.2.10). Catalysed by orotate phosphoribosyltransferase: Plim_1455.
(6) Orotidine 5'-phosphate <=> UMP. Orotidine 5'-phosphate <=> UMP + CO2 (R00965, EC 4.1.1.23). Catalysed by orotidine-5'-phosphate decarboxylase: Plim_2904.

Formaldehyde assimilation, serine pathway (module M00346, partly present)
(1) Glycine <=> L-Serine. 5,10-Methylenetetrahydrofolate + Glycine + H2O <=> Tetrahydrofolate + L-Serine (R00945, EC 2.1.2.1). Catalysed by glycine hydroxymethyltransferase: Plim_2187.
(2) L-Serine <=> Hydroxypyruvate. Reaction R00588. No gene is listed for this step.
(3) Hydroxypyruvate <=> D-Glycerate. Reaction R01388. No gene is listed for this step.
(4) D-Glycerate <=> 2-Phospho-D-glycerate. D-Glycerate + ATP <=> 2-Phospho-D-glycerate + ADP (R08572, EC 2.7.1.165). Catalysed by glycerate 2-kinase: Plim_1831.
(5) 2-Phospho-D-glycerate <=> Phosphoenolpyruvate. Reaction R00658 (Plim_2603), as in step 9 of module M00001.
(6) Phosphoenolpyruvate <=> Oxaloacetate. Reaction R00345 (Plim_2699), as in step 3 of module M00173.
(7) Oxaloacetate <=> (S)-Malate. Reaction R00342 (Plim_1133), as in step 10 of module M00009.
(8) (S)-Malate <=> L-Malyl-CoA. Reaction R01256. No gene is listed for this step.
(9) L-Malyl-CoA <=> Glyoxylate. Reaction R00473. No gene is listed for this step.
(10) Glyoxylate <=> Glycine. Reaction R00588. No gene is listed for this step.

Pyridoxal phosphate biosynthesis, erythrose-4P => pyridoxal-P (module M00124, partly present)
(1) D-Erythrose 4-phosphate <=> 4-Phospho-D-erythronate. Reaction R01825. No gene is listed for this step.
(2) 4-Phospho-D-erythronate <=> 2-Oxo-3-hydroxy-4-phosphobutanoate. Reaction R04210. No gene is listed for this step.
(3) 2-Oxo-3-hydroxy-4-phosphobutanoate <=> O-Phospho-4-hydroxy-L-threonine. O-Phospho-4-hydroxy-L-threonine + 2-Oxoglutarate <=> 2-Oxo-3-hydroxy-4-phosphobutanoate + L-Glutamate (R05085, EC 2.6.1.52). Catalysed by phosphoserine aminotransferase: Plim_1744.
(4) O-Phospho-4-hydroxy-L-threonine <=> 2-Amino-3-oxo-4-phosphonooxybutyrate. O-Phospho-4-hydroxy-L-threonine + NAD+ <=> 2-Amino-3-oxo-4-phosphonooxybutyrate + NADH + H+ (R05681, EC 1.1.1.262). Catalysed by 4-hydroxythreonine-4-phosphate dehydrogenase: Plim_1334.
(5) 2-Amino-3-oxo-4-phosphonooxybutyrate <=> 3-Amino-2-oxopropyl phosphate. 2-Amino-3-oxo-4-phosphonooxybutyrate <=> 3-Amino-2-oxopropyl phosphate + CO2 (R07406, EC 1.1.1.262). Catalysed by 4-hydroxythreonine-4-phosphate dehydrogenase: Plim_1334.
(6) 3-Amino-2-oxopropyl phosphate <=> Pyridoxine phosphate. 3-Amino-2-oxopropyl phosphate + 1-Deoxy-D-xylulose 5-phosphate <=> Pyridoxine phosphate + Orthophosphate + 2 H2O (R05838, EC 2.6.99.2). Catalysed by pyridoxine 5-phosphate synthase: Plim_2318.
(7) Pyridoxine phosphate <=> Pyridoxal phosphate. Pyridoxine phosphate + Oxygen <=> Hydrogen peroxide + Pyridoxal phosphate (R00278, EC 1.4.3.5). Catalysed by pyridoxamine 5'-phosphate oxidase: Plim_4023.

Pyrimidine deoxyribonucleotide biosynthesis, UDP => dTTP (module M00938, partly present)
(1) UDP <=> dUDP. Reaction R02018 (Plim_3177), as in step 7 of module M00053.
(2) dUDP <=> dUTP. Reaction R02331 (Plim_2031), as in step 8 of module M00053.
(3) dUTP <=> dUMP. Reaction R02100. No gene is listed for this step.
(4) dUMP <=> dTMP. 5,10-Methylenetetrahydrofolate + dUMP + NADPH + H+ <=> Tetrahydrofolate + dTMP + NADP+ (R06613, EC 2.1.1.148). Catalysed by thymidylate synthase (FAD): Plim_0014.
(5) dTMP <=> dTDP. ATP + dTMP <=> ADP + dTDP (R02094, EC 2.7.4.9). Catalysed by dTMP kinase: Plim_2209.
(6) dTDP <=> dTTP. ATP + dTDP <=> ADP + dTTP (R02093, EC 2.7.4.6). Catalysed by nucleoside-diphosphate kinase: Plim_2031.

Menaquinone biosynthesis, futalosine pathway (module M00930, partly present)
(1) Chorismate <=> 3-[(1-Carboxyvinyl)oxy]benzoate. Chorismate <=> 3-[(1-Carboxyvinyl)oxy]benzoate + H2O (R10666, EC 4.2.1.151). Catalysed by chorismate dehydratase: Plim_2810.
(2) 3-[(1-Carboxyvinyl)oxy]benzoate <=> 6-Amino-6-deoxyfutalosine. S-Adenosyl-L-methionine + 3-[(1-Carboxyvinyl)oxy]benzoate + H2O <=> 6-Amino-6-deoxyfutalosine + L-Methionine + HCO3- (R10667, EC 2.5.1.120). Catalysed by aminodeoxyfutalosine synthase: Plim_0097.
(3) 6-Amino-6-deoxyfutalosine <=> Futalosine. 6-Amino-6-deoxyfutalosine + H2O <=> Futalosine + Ammonia (R10695, EC 3.5.4.40). Catalysed by aminodeoxyfutalosine deaminase: Plim_3188.
(4) Futalosine <=> Dehypoxanthine futalosine. Reaction R08587. No gene is listed for this step.
(5) Dehypoxanthine futalosine <=> Cyclic dehypoxanthine futalosine. Dehypoxanthine futalosine + S-Adenosyl-L-methionine <=> Cyclic dehypoxanthine futalosine + 5'-Deoxyadenosine + L-Methionine (R08588, EC 1.21.98.1). Catalysed by cyclic dehypoxanthinyl futalosine synthase: Plim_2811.
(6) Cyclic dehypoxanthine futalosine <=> 1,4-Dihydroxy-6-naphthoate. Cyclic dehypoxanthine futalosine <=> 1,4-Dihydroxy-6-naphthoate + Glycerone (R08589, EC 4.1.99.29). Catalysed by 5,8-dihydroxy-2-naphthoate synthase: Plim_1988.

Thiamine biosynthesis, prokaryotes, AIR (+ DXP/glycine) => TMP/TPP (module M00895, partly present)
(1) Sulfur-carrier protein <=> Adenylyl-[sulfur-carrier protein]. Reaction R07459. No gene is listed for this step.
(2) Adenylyl-[sulfur-carrier protein] <=> Thiocarboxy-[sulfur-carrier protein]. Reaction R07461. No gene is listed for this step.
(3) New starting compound: Glycine <=> Iminoglycine. Glycine + Oxygen <=> Iminoglycine + Hydrogen peroxide (R07463, EC 1.4.3.19). Catalysed by glycine oxidase: Plim_2172.
(4) 1-Deoxy-D-xylulose 5-phosphate + Iminoglycine + Thiocarboxy-[sulfur-carrier protein] <=> 2-[(2R,5Z)-2-Carboxy-4-methylthiazol-5(2H)-ylidene]ethyl phosphate. 1-Deoxy-D-xylulose 5-phosphate + Iminoglycine + Thiocarboxy-[sulfur-carrier protein] <=> 2-[(2R,5Z)-2-Carboxy-4-methylthiazol-5(2H)-ylidene]ethyl phosphate + Sulfur-carrier protein + 2 H2O (R10247, EC 2.8.1.10). Catalysed by thiazole synthase: Plim_3633.
(5) 2-[(2R,5Z)-2-Carboxy-4-methylthiazol-5(2H)-ylidene]ethyl phosphate <=> 2-(2-Carboxy-4-methylthiazol-5-yl)ethyl phosphate. Reaction R09977. No gene is listed for this step.
(6) New starting compound: Aminoimidazole ribotide <=> 4-Amino-2-methyl-5-(phosphooxymethyl)pyrimidine. Aminoimidazole ribotide + S-Adenosyl-L-methionine <=> 4-Amino-2-methyl-5-(phosphooxymethyl)pyrimidine + 5'-Deoxyadenosine + L-Methionine + Formate + CO (R03472, EC 4.1.99.17). Catalysed by phosphomethylpyrimidine synthase: Plim_1742.
(7) 4-Amino-2-methyl-5-(phosphooxymethyl)pyrimidine <=> 4-Amino-5-hydroxymethyl-2-methylpyrimidine diphosphate. Reaction R04509. No gene is listed for this step.
(8) 4-Amino-5-hydroxymethyl-2-methylpyrimidine diphosphate + 2-(2-Carboxy-4-methylthiazol-5-yl)ethyl phosphate <=> Thiamin monophosphate. 4-Amino-5-hydroxymethyl-2-methylpyrimidine diphosphate + 2-(2-Carboxy-4-methylthiazol-5-yl)ethyl phosphate <=> Thiamin monophosphate + Diphosphate + CO2 (R10712, EC 2.5.1.3). Catalysed by thiamine-phosphate pyrophosphorylase: Plim_0604.
(9) Thiamin monophosphate <=> Thiamin diphosphate. ATP + Thiamin monophosphate <=> ADP + Thiamin diphosphate (R00617, EC 2.7.4.16). Catalysed by thiamine-monophosphate kinase: Plim_1244.

UDP-MurNAc biosynthesis, Fru-6P => UDP-MurNAc (module M00995, partly present)
(1) D-Fructose 6-phosphate <=> D-Glucosamine 6-phosphate. L-Glutamine + D-Fructose 6-phosphate <=> L-Glutamate + D-Glucosamine 6-phosphate (R00768, EC 2.6.1.16). Catalysed by glutamine---fructose-6-phosphate transaminase (isomerizing): Plim_1342.
(2) D-Glucosamine 6-phosphate <=> alpha-D-Glucosamine 1-phosphate. Reaction R02060. No gene is listed for this step.
(3) alpha-D-Glucosamine 1-phosphate <=> N-Acetyl-alpha-D-glucosamine 1-phosphate. Reaction R05332. No gene is listed for this step.
(4) N-Acetyl-alpha-D-glucosamine 1-phosphate <=> UDP-N-acetyl-alpha-D-glucosamine. UTP + N-Acetyl-alpha-D-glucosamine 1-phosphate <=> Diphosphate + UDP-N-acetyl-alpha-D-glucosamine (R00416, EC 2.7.7.23). Catalysed by UDP-N-acetylglucosamine/UDP-N-acetylgalactosamine diphosphorylase: Plim_4027; UDP-N-acetylglucosamine pyrophosphorylase: Plim_3650.
(5) UDP-N-acetyl-alpha-D-glucosamine <=> UDP-N-acetyl-3-(1-carboxyvinyl)-D-glucosamine. Phosphoenolpyruvate + UDP-N-acetyl-alpha-D-glucosamine <=> UDP-N-acetyl-3-(1-carboxyvinyl)-D-glucosamine + Orthophosphate (R00660, EC 2.5.1.7). Catalysed by UDP-N-acetylglucosamine 1-carboxyvinyltransferase: Plim_1195.
(6) UDP-N-acetyl-3-(1-carboxyvinyl)-D-glucosamine <=> UDP-N-acetylmuramate. UDP-N-acetylmuramate + NAD+ <=> UDP-N-acetyl-3-(1-carboxyvinyl)-D-glucosamine + NADH + H+ (R03191, EC 1.3.1.98). Catalysed by UDP-N-acetylmuramate dehydrogenase: Plim_0011. Alternatively: UDP-N-acetylmuramate + NADP+ <=> UDP-N-acetyl-3-(1-carboxyvinyl)-D-glucosamine + NADPH + H+ (R03192, EC 1.3.1.98). Catalysed by UDP-N-acetylmuramate dehydrogenase: Plim_0011.

Methylcitrate cycle (module M00982, partly present)
(1) Oxaloacetate + Propanoyl-CoA <=> 2-Methylcitrate. 2-Methylcitrate + CoA <=> Propanoyl-CoA + Oxaloacetate + H2O (R00931, EC 2.3.3.5). Catalysed by 2-methylcitrate synthase: Plim_0895, Plim_2962.
(2) 2-Methylcitrate <=> 2-Methyl-trans-aconitate. Reaction R11263. No gene is listed for this step.
(3) 2-Methyl-trans-aconitate <=> (Z)-But-2-ene-1,2,3-tricarboxylate. Reaction R11264. No gene is listed for this step.
(4) (Z)-But-2-ene-1,2,3-tricarboxylate <=> (2S,3R)-3-Hydroxybutane-1,2,3-tricarboxylate. (2S,3R)-3-Hydroxybutane-1,2,3-tricarboxylate <=> (Z)-But-2-ene-1,2,3-tricarboxylate + H2O (R04425, EC 4.2.1.99). Catalysed by aconitate hydratase A / 2-methylisocitrate dehydratase: Plim_2285.
(5) (2S,3R)-3-Hydroxybutane-1,2,3-tricarboxylate <=> Succinate. Reaction R00409. No gene is listed for this step.
(6) Succinate <=> Fumarate. Reaction R02164 (Plim_2452, Plim_2453, Plim_2451), as in step 8 of module M00009.
(7) Fumarate <=> (S)-Malate. Reaction R01082 (Plim_0853), as in step 9 of module M00009.
(8) (S)-Malate <=> Oxaloacetate. Reaction R00342 (Plim_1133), as in step 10 of module M00009.

Semi-phosphorylative Entner-Doudoroff pathway, gluconate => glycerate-3P (module M00308, partly present)
(1) D-Gluconic acid <=> 2-Dehydro-3-deoxy-D-gluconate. Reaction R01538. No gene is listed for this step.
(2) 2-Dehydro-3-deoxy-D-gluconate <=> 2-Dehydro-3-deoxy-6-phospho-D-gluconate. ATP + 2-Dehydro-3-deoxy-D-gluconate <=> ADP + 2-Dehydro-3-deoxy-6-phospho-D-gluconate (R01541, EC 2.7.1.45). Catalysed by 2-dehydro-3-deoxygluconokinase: Plim_2098, Plim_3346.
(3) 2-Dehydro-3-deoxy-6-phospho-D-gluconate <=> D-Glyceraldehyde 3-phosphate + Pyruvate (R05605, EC 4.1.2.14). Catalysed by 2-dehydro-3-deoxyphosphogluconate aldolase / (4S)-4-hydroxy-2-oxoglutarate aldolase: Plim_2059.
(4) D-Glyceraldehyde 3-phosphate <=> 3-Phospho-D-glyceroyl phosphate. Reaction R01061 (Plim_0647), as in step 6 of module M00001.
(5) 3-Phospho-D-glyceroyl phosphate <=> 3-Phospho-D-glycerate. Reaction R01512 (Plim_1252), as in step 7 of module M00001.

Methanofuran biosynthesis (module M00935, partly present)
(1) D-Glyceraldehyde 3-phosphate <=> (5-Formylfuran-3-yl)methyl phosphate. (5-Formylfuran-3-yl)methyl phosphate + Orthophosphate + 2 H2O <=> 2 D-Glyceraldehyde 3-phosphate (R10935, EC 4.2.3.153). Catalysed by (5-formylfuran-3-yl)methyl phosphate synthase: Plim_1240.
(2) (5-Formylfuran-3-yl)methyl phosphate <=> [5-(Aminomethyl)furan-3-yl]methyl phosphate. Reaction R11038. No gene is listed for this step.
(3) [5-(Aminomethyl)furan-3-yl]methyl phosphate <=> [5-(Aminomethyl)furan-3-yl]methyl diphosphate. [5-(Aminomethyl)furan-3-yl]methyl phosphate + ATP <=> [5-(Aminomethyl)furan-3-yl]methyl diphosphate + ADP (R11039, EC 2.7.4.31). Catalysed by 5-(aminomethyl)-3-furanmethanol phosphate kinase: Plim_2332.
(4) New starting compound: L-Tyrosine <=> Tyramine. Reaction R00736. No gene is listed for this step.
(5) Tyramine <=> gamma-Glutamyltyramine. ATP + Tyramine + L-Glutamate <=> ADP + Orthophosphate + gamma-Glutamyltyramine (R10902, EC 6.3.4.24). Catalysed by tyramine---L-glutamate ligase: Plim_0283.
(6) [5-(Aminomethyl)furan-3-yl]methyl diphosphate + gamma-Glutamyltyramine <=> (4-{4-[2-(gamma-L-Glutamylamino)ethyl]phenoxymethyl}furan-2-yl)methanamine. [5-(Aminomethyl)furan-3-yl]methyl diphosphate + gamma-Glutamyltyramine <=> (4-{4-[2-(gamma-L-Glutamylamino)ethyl]phenoxymethyl}furan-2-yl)methanamine + Diphosphate (R11040, EC 2.5.1.131). Catalysed by (4-(4-[2-(gamma-L-glutamylamino)ethyl]phenoxymethyl)furan-2-yl)methanamine synthase: Plim_0257.

Phenylalanine biosynthesis, chorismate => phenylpyruvate => phenylalanine (module M00024, partly present)
(1) Chorismate <=> Prephenate (R01715, EC 5.4.99.5). Catalysed by chorismate mutase: Plim_2024; chorismate mutase / prephenate dehydratase: Plim_2048.
(2) Prephenate <=> Phenylpyruvate. Prephenate <=> Phenylpyruvate + H2O + CO2 (R01373, EC 4.2.1.51). Catalysed by chorismate mutase / prephenate dehydratase: Plim_2048.
(3) Phenylpyruvate <=> L-Phenylalanine. L-Phenylalanine + 2-Oxoglutarate <=> Phenylpyruvate + L-Glutamate (R00694, EC 2.6.1.1, 2.6.1.9). Catalysed by aspartate aminotransferase: Plim_0135; histidinol-phosphate aminotransferase: Plim_3414.
